One subsystem of Path2Models BMID000000142588, a genome-scale metabolic model of Terriglobus roseus (strain DSM 18391 / NRRL B-41598 / KBS 63): 1 reaction and 1 gene.
The model assigns no subsystems; reactions are grouped by the KEGG pathway of their KEGG reaction, so a group may be only a fragment of its pathway. Arrows are two-way because the pipeline did not curate directions.

reaction | equation | compartment | EC | gene rule | PMID
R08034 | 2,4-Diamino-6-nitrotoluene <=> 2,4-Diamino-6-hydroxylaminotoluene | intracellular | 1.12.7.2, 1.12.99.6, 1.2.7.1, 1.2.7.4, 1.2.99.2, 2.1.1.245 | Terro_0849 | -

Subsystem: Nitrotoluene degradation